One subsystem of AGORA2 Enterococcus faecium E1636, a genome-scale metabolic model of Enterococcus faecium E1636, version 2.01: 22 reactions and 37 genes.

reaction | equation | compartment | EC | gene rule | PMID
acetate kinase | Acetate + ATP <-> Acetyl phosphate + ADP | cytosol | 2.7.2.1 | EFME1636_RS05370 or E6A31_RS11830 [WP_002286171.1] | -
phosphotransacetylase | Acetyl-CoA + phosphate <-> Acetyl phosphate + CoA | cytosol | 2.3.1.8 | WP_002291445.1 or EFME1636_RS16980 | -
(R)-Acetoin racemase | (R)-Acetoin <-> (S)-Acetoin | cytosol | - | WP_002287380.1 or EFME1636_RS08640 | -
alcohol dehydrogenase (glycerol) | D-Glyceraldehyde + H+ + NADH <-> Glycerol + NAD+ | cytosol | 1.1.1.1 | EFME1636_RS15920 or WP_002298358.1 or E6A31_RS13330 [WP_002288131.1] or EFME1636_RS09485 or WP_002299903.1 | -
Dihydroxyacetone phosphotransferase | glycerone + Phosphoenolpyruvate -> Dihydroxyacetone phosphate + Pyruvate | cytosol | 2.7.1.121 | EFME1636_RS15355 or EFME1636_RS15355 or EFME1636_RS15365 or EFME1636_RS15360 | -
Methylglyoxal Synthase | Dihydroxyacetone phosphate -> methylglyoxal + phosphate | cytosol | 4.2.3.3 | WP_002291069.1 or EFME1636_RS13415 | -
Lactoylglutathione Lyase | Reduced glutathione + methylglyoxal -> (R)-S-lactoylglutathionate(1-) | cytosol | 4.4.1.5 | gloA [WP_002295115.1] or EFME1636_RS06270 | -
Hydroxyacylglutathione Hydrolase | H2O + (R)-S-lactoylglutathionate(1-) -> Reduced glutathione + H+ + D-lactate | cytosol | 3.1.2.6 | EFME1636_RS12835 | -
D-Lactate dehydrogenase irreversible | 2 Ferricytochrome c + D-lactate -> 2 Ferrocytochrome C + 2 H+ + Pyruvate | cytosol | 1.1.2.4, 1.1.2.5 | EFME1636_RS16265 | -
2-aceto-2-hydroxybutanoate synthase | 2-Oxobutanoate + H+ + Pyruvate -> (S)-2-Aceto-2-hydroxybutanoate + CO2 | cytosol | 2.2.1.6 | WP_002297645.1 | -
D-Lactate Dehydrogenase | D-lactate + NAD+ <-> H+ + NADH + Pyruvate | cytosol | 1.1.1.28 | EFME1636_RS16265 or EFME1636_RS16265 | -
pyruvate formate lyase | CoA + Pyruvate -> Acetyl-CoA + Formate | cytosol | 2.3.1.54 | EFME1636_RS08180 or EFME1636_RS08175 | -
acetaldehyde dehydrogenase (acetylating) | Acetaldehyde + CoA + NAD+ <-> Acetyl-CoA + H+ + NADH | cytosol | 1.2.1.10 | EFME1636_RS09485 | -
Acetyl-CoA:carbon-dioxide ligase (ADP-forming) | Acetyl-CoA + Carboxybiotin-carboxyl-carrier protein -> Holocarboxylase (biotin covalent bound to Lys residue of apoC) + Malonyl-CoA | cytosol | 6.4.1.2 | EFME1636_RS09060 and EFME1636_RS09065 | -
Pyruvate-flavodoxin oxidoreductase (EC 1.2.7.-) | Acetyl-CoA + CO2 + Reduced ferredoxin <-> CoA + Oxidized ferredoxin + H+ + Pyruvate | cytosol | 1.2.7.1 | EFME1636_RS15570 | -
pyruvate oxidase | H+ + O2 + phosphate + Pyruvate -> Acetyl phosphate + CO2 + Hydrogen peroxide | cytosol | 1.2.3.3 | WP_002297805.1 or EFME1636_RS06810 | -
D-lactate dehydrogenase | D-lactate + Ubiquinone-8 -> Pyruvate + Ubiquinol-8 | cytosol | 1.1.2.4 | EFME1636_RS16265 | -
S lactate acetaldehyde lyase formate forming | L-lactate -> Acetaldehyde + Formate | cytosol | - | EFME1636_RS10935 | -
L-Lactate dehydrogenase, irreversible | 2 Ferricytochrome c + L-lactate -> 2 Ferrocytochrome C + 2 H+ + Pyruvate | cytosol | - | E6A31_RS12500 [WP_002287399.1] or EFME1636_RS08595 or EFME1636_RS06910 or E6A31_RS06465 [WP_002289717.1] | -
L-Lactate dehydrogenase (ubiquinone) | L-lactate + Ubiquinone-8 -> Pyruvate + Ubiquinol-8 | cytosol | 1.1.2.3 | E6A31_RS06465 [WP_002289717.1] or EFME1636_RS06910 or EFME1636_RS08595 or E6A31_RS12500 [WP_002287399.1] | -
L-Lactate dehydrogenase (menaquinone) | L-lactate + Menaquinone 8 -> Menaquinol 8 + Pyruvate | cytosol | 1.1.2.3 | E6A31_RS12500 [WP_002287399.1] or EFME1636_RS08595 or EFME1636_RS06910 or E6A31_RS06465 [WP_002289717.1] | -
Pyrophosphate:acetate phosphotransferase | Acetate + Diphosphate -> Acetyl phosphate + phosphate | cytosol | - | arcC [WP_002288434.1] or EFME1636_RS05460 or EFME1636_RS11415 or WP_002298721.1 | -

Subsystem: Pyruvate metabolism